AGORA2 Acinetobacter pittii TG6411: Vitamin B6 metabolism
Organism: Acinetobacter pittii TG6411
15 reactions and 18 genes.

1. Erythrose 4-phosphate dehydrogenase (E4PD), EC 1.2.1.72
   D-Erythrose 4-phosphate + H2O + NAD+ <=> 4-Phospho-D-erythronate + 2 H+ + NADH  (cytosol)
   Genes: 1221309.3.1611.peg

2. Erythronate 4-phosphate (4per) dehydrogenase (PERD), EC 1.1.1.290
   4-Phospho-D-erythronate + NAD+ <=> H+ + NADH + 2-Oxo-3-hydroxy-4-phosphobutanoate  (cytosol)
   Genes: 1221309.3.1287_4.peg or 1221309.3.1356_3.peg or 1221309.3.3609_4.peg

3. O-Phospho-4-hydroxy-L-threonine:2-oxoglutarate aminotransferase (OHPBAT), EC 2.6.1.52
   L-glutamate + 2-Oxo-3-hydroxy-4-phosphobutanoate <=> 2-Oxoglutarate + O-Phospho-4-hydroxy-L-threonine  (cytosol)
   Genes: 1221309.3.1375.peg

4. 4-Hydroxy-L-threonine synthase (4HTHRS), EC 4.2.3.1
   H2O + O-Phospho-4-hydroxy-L-threonine => 4-Hydroxy-L-threonine + phosphate  (cytosol)
   Genes: B801_RS0115300 or WP_002048893.1

5. 4-Hydroxy-L-threonine decarboxylase (HTHRDC)
   4-Hydroxy-L-threonine + H+ <=> 3-Aminopropane-1,2-diol + CO2  (cytosol)
   Genes: WP_017398560.1

6. NAD-dependent threonine 4-phosphate dehydrogenase (PHTHRDH), EC 1.1.1.262
   NAD+ + O-Phospho-4-hydroxy-L-threonine <=> 2-Amino-3-oxo-4-phosphonooxybutyrate + H+ + NADH  (cytosol)
   Genes: 1221309.3.495_6.peg

7. 4-hydroxythreonine-4-phosphate dehydrogenase (AMOPBHL), EC 1.1.1.262
   2-Amino-3-oxo-4-phosphonooxybutyrate + H+ => 3-Amino-2-oxopropyl phosphate + CO2  (cytosol)
   Genes: B801_RS0102535

8. pyridoxine 5-phosphate synthase (PDX5PSYN), EC 2.6.99.2
   3-Amino-2-oxopropyl phosphate + 1-deoxy-D-xylulose 5-phosphate => 2 H2O + H+ + Pyridoxine 5-phosphate + phosphate  (cytosol)
   Genes: 1221309.3.1444.peg

9. Pyridoxine 5-Phosphate Oxidase (PDX5PO), EC 1.4.3.5
   O2 + Pyridoxine 5-phosphate => Hydrogen peroxide + Pyridoxal 5-phosphate  (cytosol)
   Genes: 1221309.3.2476.peg

10. pyridoxine 5-phosphate oxidase (anaerboic (PDX5PO2), EC 1.4.3.5
   NAD+ + Pyridoxine 5-phosphate => H+ + NADH + Pyridoxal 5-phosphate  (cytosol)

11. 4-(phosphonooxy)threonine:NAD oxidoreductase (POTOR)
   NAD+ + O-Phospho-4-hydroxy-L-threonine <=> 3-Amino-2-oxopropyl phosphate + CO2 + NADH  (cytosol)
   Genes: B801_RS0102535

12. Pyridoxamine Kinase (PYDAMK), EC 2.7.1.35
   ATP + Pyridoxamine => ADP + H+ + Pyridoxamine 5-phosphate  (cytosol)
   Genes: WP_017400526.1 or B801_RS0115940 or WP_017399968.1 or B801_RS0119045

13. Pyridoxamine 5-Phosphate Oxidase (PYAM5POr), EC 1.4.3.5
   H2O + O2 + Pyridoxamine 5-phosphate => Hydrogen peroxide + Ammonium + Pyridoxal 5-phosphate  (cytosol)
   Genes: WP_017399838.1 or B801_RS0112680

14. Pyridoxal Kinase (PYDXK), EC 2.7.1.35
   ATP + Pyridoxal => ADP + H+ + Pyridoxal 5-phosphate  (cytosol)
   Genes: B801_RS0119045 or WP_017399968.1 or WP_017400526.1 or B801_RS0115940

15. Pyridoxine Kinase (PYDXNK), EC 2.7.1.35
   ATP + Pyridoxine => ADP + H+ + Pyridoxine 5-phosphate  (cytosol)
   Genes: WP_017399968.1 or WP_017400526.1 or B801_RS0115940 or B801_RS0119045